Pyrimidine catabolism in Streptococcus pneumoniae GA44194
Subsystem of AGORA2 Streptococcus pneumoniae GA44194, a genome-scale metabolic model of Streptococcus pneumoniae GA44194, version 2.01. It holds 7 reactions and 7 genes.

1. DCMP Deaminase (DCMPDA), EC 3.5.4.12
   dCMP + Water + proton ⇌ dUMP + Ammonium  (cytosol)
   Genes: SPAR80_RS06725

2. Deoxycytidine Deaminase (DCYTD), EC 3.5.4.5
   Deoxycytidine + Water + proton → Deoxyuridine + Ammonium  (cytosol)
   Genes: SPAR80_RS07165

3. NAD dependent dihydoorotic acid dehydrogenase (DHORDnad)
   (S)-dihydroorotate + Nicotinamide adenine dinucleotide → proton + Nicotinamide adenine dinucleotide - reduced + Orotate  (cytosol)
   Genes: 760821.3.901_10.peg or 760821.3.902_11.peg

4. DUTP Diphosphatase (DUTPDP), EC 3.6.1.-, 3.6.1.23, 3.6.1.9
   dUTP + Water → dUMP + proton + Diphosphate  (cytosol)
   Genes: SPAR80_RS03560

5. Cytidine Deaminase (CYTD), EC 3.5.4.5
   Cytidine + Water + proton → Ammonium + Uridine  (cytosol)
   Genes: SPAR80_RS07165

6. Pyrimidine-Nucleoside Phosphorylase (Uracil) (PYNP2r), EC 2.4.2.2, 2.4.2.3
   hydrogenphosphate + Uridine ⇌ alpha-D-Ribose 1-phosphate + uracil  (cytosol)
   Genes: SPAR80_RS07155 or SPAR80_RS03805

7. pyrimidine nucleoside phosphorylase cytosine (PYNP1r), EC 2.4.2.2
   cytosine + alpha-D-Ribose 1-phosphate ⇌ Cytidine + hydrogenphosphate  (cytosol)
   Genes: SPAR80_RS07155